Purine metabolism in Streptococcus mitis (strain B6)
Subsystem of Path2Models BMID000000141410, a genome-scale metabolic model of Streptococcus mitis (strain B6). It holds 79 reactions and 88 genes.
The model assigns no subsystems; reactions are grouped by the KEGG pathway of their KEGG reaction, so a group may be only a fragment of its pathway. Arrows are two-way because the pipeline did not curate directions.

reaction | equation | compartment | EC | gene rule | PMID
MNXR4545_i: ATP:pyruvate 2-O-phosphotransferase | pyruvate + ATP <-> H(+) + ADP + phosphoenolpyruvate | intracellular | 2.7.1.40 | smi_1005 or smi_1845 or MetaCyc_GC91_2040_MONOMER | -
MNXR59149_i: GTP:pyruvate 2-O-phosphotransferase | H(+) + pyruvate + GTP <-> H(+) + GDP(2-) + phosphoenolpyruvate | intracellular | 2.7.1.40 | smi_1005 or smi_1845 | -
MNXR55888_i: 2'-Deoxyguanosine 5'-diphosphate:oxidized-thioredoxin 2'-oxidoreductase | thioredoxin + GDP(2-) <-> thioredoxin disulfide + H2O + dGDP | intracellular | 1.17.4.1 | smi_1042 or smi_1043 | -
MNXR55214_i: ATP:dGMP phosphotransferase | dGDP + ADP <-> ATP + dGMP(2-) | intracellular | 2.7.4.12, 2.7.4.8 | smi_1628 or MetaCyc_GC91_1271_MONOMER | -
MNXR3894_i: 2'-Deoxyguanosine 5'-triphosphate diphosphohydrolase | H2O + dGTP(3-) <-> H(+) + diphosphate(3-) + dGMP(2-) | intracellular | 3.5.4.25, 3.6.1.-, 3.6.1.19, 3.6.1.23, 3.6.1.55, 3.6.1.56 | smi_0333 or MetaCyc_GC91_595_MONOMER | -
MNXR55597_i: 5-phosphoribosylamine:diphosphate phospho-alpha-D-ribosyltransferase (glutamate-amidating) | H2O + L-glutamine zwitterion + 5-phosphoribosyl diphosphate <-> diphosphate(3-) + 5-phosphonato-D-ribosylaminium(1-) + L-glutamate | intracellular | 2.4.2.14 | smi_0068 or MetaCyc_GC91_2033_MONOMER | -
MNXR32727_i: Xanthosine-5'-phosphate:L-glutamine amido-ligase (AMP-forming) | H2O + 5'-xanthylate(2-) + ATP + L-glutamine zwitterion <-> 2 H(+) + diphosphate(3-) + GMP(3-) + AMP + L-glutamate | intracellular | 6.3.4.1, 6.3.5.2 | smi_0878 or smi_1342 or MetaCyc_GC91_1808_MONOMER | -
MNXR55855_i: 5'-Phosphoribosylformylglycinamide:L-glutamine amido-ligase (ADP-forming) | H2O + ATP + L-glutamine zwitterion + N(2)-formyl-N(1)-(5-phospho-D-ribosyl)glycinamide(2-) <-> H(+) + 2-(Formamido)-N1-(5-prime-phosphoribosyl)acetamidine + ADP + L-glutamate + phosphate | intracellular | 6.3.5.3 | smi_0067 or MetaCyc_GC91_2036_MONOMER | -
MNXR55853_i: 2-(Formamido)-N1-(5-phosphoribosyl)acetamidine cyclo-ligase (ADP-forming) | H(+) + ATP + 2-(Formamido)-N1-(5-prime-phosphoribosyl)acetamidine <-> H(+) + 5-amino-1-(5-phosphonato-D-ribosyl)imidazol-3-ium + ADP + phosphate | intracellular | 6.3.3.1 | smi_0069 or MetaCyc_GC91_2037_MONOMER | -
MNXR590_i: 5-amino-1-(5-phospho-D-ribosyl)imidazole:carbon-dioxide ligase (ADP-forming) | 2 H(+) + 5-carboxylatoamino-1-(5-O-phosphonato-D-ribosyl)imidazole(3-) + ADP + phosphate <-> ATP + 5-amino-1-(5-phosphonato-D-ribosyl)imidazol-3-ium + bicarbonate | intracellular | 6.3.4.18 | smi_0075 | -
MNXR592_i: 1-(5-phospho-D-ribosyl)-5-amino-4-imidazolecarboxylate carboxy-lyase | 2 H(+) + 5-amino-1-(5-phosphonato-D-ribosyl)imidazole-4-carboxylate <-> CO(2) + 5-amino-1-(5-phosphonato-D-ribosyl)imidazol-3-ium | intracellular | 4.1.1.21 | MetaCyc_GC91_2032_MONOMER or MetaCyc_GC91_2035_MONOMER | -
MNXR56368_i: R04732 | H(+) + CO(2) + 4-aminoimidazole <-> H(+) + 5-Amino-4-imidazole carboxylate | intracellular | 4.1.1.- | - | -
MNXR56136_i: R04857 | H(+) + H(+) + H2O + 4-ureido-5-imidazole carboxylate <-> CO(2) + NH4(+) + 5-Amino-4-imidazole carboxylate | intracellular | 3.5.3.- | - | -
MNXR2787_i: inosine-5'-phosphate:NADP+ oxidoreductase (aminating) | 2 H(+) + GMP(3-) + NADPH <-> IMP(2-) + NH4(+) + NADP(+) | intracellular | 1.6.6.8, 1.7.1.7 | smi_1212 or MetaCyc_GC91_1810_MONOMER | -
MNXR54990_i: IMP:L-aspartate ligase (GDP-forming) | H(+) + IMP(2-) + L-aspartate(1-) + GTP <-> 2 H(+) + GDP(2-) + N(6)-(1,2-dicarboxylatoethyl)-AMP(4-) + phosphate | intracellular | 6.3.4.4 | smi_0022 or MetaCyc_GC91_2028_MONOMER | -
MNXR514_i: N6-(1,2-dicarboxyethyl)AMP AMP-lyase (fumarate-forming) | AMP + fumarate(2-) <-> N(6)-(1,2-dicarboxylatoethyl)-AMP(4-) | intracellular | 4.3.2.2 | smi_0076 or MetaCyc_GC91_2029_MONOMER | -
MNXR55568_i: ATP:GMP phosphotransferase | H(+) + GMP(3-) + ATP <-> GDP(2-) + ADP | intracellular | 2.7.4.8 | smi_1628 or MetaCyc_GC91_1271_MONOMER | -
MNXR59154_i: polyribonucleotide:phosphate guanylyltransferase | A 3'-phosphopolynucleotide + phosphate <-> GDP(2-) + A 3'-phosphopolynucleotide | intracellular | 2.7.7.8 | smi_1598 | -
MNXR59152_i: polyribonucleotide:phosphate adenylyltransferase | A 3'-phosphopolynucleotide + phosphate <-> A 3'-phosphopolynucleotide + ADP | intracellular | 2.7.7.8 | smi_1598 | -
MNXR59150_i: ATP:polynucleotide adenylyltransferase | ATP + A 3'-phosphopolynucleotide <-> diphosphate(3-) + A 3'-phosphopolynucleotide | intracellular | 2.7.7.19, 2.7.7.48, 2.7.7.6 | smi_0400 or smi_1627 or smi_1846 or smi_1847 or smi_1879 | -
MNXR59156_i: GTP:RNA guanylyltransferase (DNA-directed) | A 3'-phosphopolynucleotide + GTP <-> diphosphate(3-) + A 3'-phosphopolynucleotide | intracellular | 2.7.7.48, 2.7.7.6 | smi_0400 or smi_1627 or smi_1846 or smi_1847 or smi_1879 | -
MNXR485_i: ATP diphosphate-lyase (cyclizing; 3',5'-cyclic-AMP-forming) | ATP <-> diphosphate(3-) + 3',5'-cyclic AMP(1-) | intracellular | 4.6.1.1 | smi_0848 or smi_1258 | -
MNXR14582_i: Deoxyadenosine 5'-triphosphate:DNA deoxynucleotidyltransferase (DNA-directed) | diphosphate(3-) + DNA <-> dATP + DNA | intracellular | 2.7.7.7 | smi_0002 or smi_0048 or smi_0264 or smi_0816 or smi_0913 or smi_0939 or smi_1003 or smi_1285 | -
MNXR4645_i: 2'-Deoxyadenosine 5'-triphosphate:oxydized-thioredoxin 2'-oxidoreductase | thioredoxin + ATP <-> thioredoxin disulfide + H2O + dATP | intracellular | 1.17.4.2 | smi_1912 | -
MNXR55765_i: ATP:dADP phosphotransferase | ATP + dADP <-> dATP + ADP | intracellular | 2.7.4.6 | smi_1845 or smi_1005 or MetaCyc_GC91_1924_MONOMER | -
MNXR59224_i: dATP:pyruvate 2-O-phosphotransferase | pyruvate + dATP <-> H(+) + dADP + phosphoenolpyruvate | intracellular | 2.7.1.40 | smi_1005 or smi_1845 | -
MNXR55886_i: 2'-Deoxyadenosine 5'-diphosphate:oxidized-thioredoxin 2'-oxidoreductase | thioredoxin + ADP <-> thioredoxin disulfide + H2O + dADP | intracellular | 1.17.4.1 | smi_1042 or smi_1043 | -
MNXR55198_i: ATP:dAMP phosphotransferase | dADP + ADP <-> ATP + dAMP | intracellular | 2.7.4.11, 2.7.4.3 | smi_1884 | -
MNXR4647_i: 2'-Deoxyguanosine 5'-triphosphate:oxydized-thioredoxin 2'-oxidoreductase | thioredoxin + GTP <-> thioredoxin disulfide + H2O + dGTP(3-) | intracellular | 1.17.4.2 | smi_1912 | -
MNXR55762_i: ATP:dGDP phosphotransferase | H(+) + ATP + dGDP <-> dGTP(3-) + ADP | intracellular | 2.7.4.6 | smi_1845 or smi_1005 or MetaCyc_GC91_1924_MONOMER | -
MNXR14583_i: Deoxyguanosine 5'-triphosphate:DNA deoxynucleotidyltransferase (DNA-directed) | diphosphate(3-) + DNA <-> dGTP(3-) + DNA | intracellular | 2.7.7.7 | smi_0002 or smi_0048 or smi_0264 or smi_0816 or smi_0913 or smi_0939 or smi_1003 or smi_1285 | -
MNXR59293_i: dGTP:pyruvate 2-O-phosphotransferase | pyruvate + dGTP(3-) <-> H(+) + dGDP + phosphoenolpyruvate | intracellular | 2.7.1.40 | smi_1005 or smi_1845 | -
MNXR54984_i: AMP:diphosphate phospho-D-ribosyltransferase | adenine + 5-phosphoribosyl diphosphate <-> diphosphate(3-) + AMP | intracellular | 2.4.2.7, 2.4.2.8 | smi_1567 or MetaCyc_GC91_1223_MONOMER | -
MNXR2788_i: Xanthosine-5'-phosphate:ammonia ligase (AMP-forming) | 2 H(+) + diphosphate(3-) + GMP(3-) + AMP <-> NH4(+) + 5'-xanthylate(2-) + ATP | intracellular | 6.3.4.1, 6.3.5.2 | smi_0878 or smi_1342 or MetaCyc_GC91_1808_MONOMER | -
MNXR1403_i: Deoxyadenosine aminohydrolase | H(+) + H2O + 2'-deoxyadenosine <-> NH4(+) + 2'-deoxyinosine | intracellular | 3.5.4.17, 3.5.4.4 | - | -
MNXR4527_i: Deoxyinosine:orthophosphate ribosyltransferase | hypoxanthine + 2-deoxy-alpha-D-ribose 1-phosphate(2-) <-> phosphate + 2'-deoxyinosine | intracellular | 2.4.2.1, 2.4.2.4 | smi_0876 or smi_0879 or MetaCyc_GC91_1697_MONOMER or MetaCyc_GC91_1992_MONOMER | -
MNXR2844_i: Guanine aminohydrolase | H(+) + H2O + guanine <-> NH4(+) + 9H-xanthine | intracellular | 3.5.4.3 | - | -
MNXR466_i: Adenosine aminohydrolase | H(+) + H2O + adenosine <-> NH4(+) + inosine | intracellular | 3.5.4.4 | - | -
MNXR4526_i: inosine:phosphate alpha-D-ribosyltransferase | hypoxanthine + alpha-D-ribose 1-phosphate(2-) <-> inosine + phosphate | intracellular | 2.4.2.1, 2.4.2.15, 2.4.2.44 | smi_0876 or smi_0879 | -
MNXR4528_i: Xanthosine:orthophosphate ribosyltransferase | 9H-xanthine + alpha-D-ribose 1-phosphate(2-) <-> xanthosine + phosphate | intracellular | 2.4.2.-, 2.4.2.1 | smi_0876 or smi_0879 or MetaCyc_GC91_1697_MONOMER or MetaCyc_GC91_1992_MONOMER | -
MNXR3872_i: Xanthosine 5'-phosphate phosphohydrolase | H2O + 5'-xanthylate(2-) <-> xanthosine + phosphate | intracellular | 3.1.3.5 | - | -
MNXR56050_i: XMP:pyrophosphate phosphoribosyltransferase | 9H-xanthine + 5-phosphoribosyl diphosphate <-> diphosphate(3-) + 5'-xanthylate(2-) | intracellular | 2.4.2.22, 2.4.2.8 | smi_0011 or smi_0528 or MetaCyc_GC91_2280_MONOMER | -
MNXR55640_i: IMP:diphosphate phospho-D-ribosyltransferase | hypoxanthine + 5-phosphoribosyl diphosphate <-> diphosphate(3-) + IMP(2-) | intracellular | 2.4.2.8 | smi_0011 or MetaCyc_GC91_2280_MONOMER or MetaCyc_GC91_1817_MONOMER | -
MNXR3100_i: IMP:NAD+ oxidoreductase | H(+) + NADH(2-) + 5'-xanthylate(2-) <-> IMP(2-) + H2O + NAD(+) | intracellular | 1.1.1.205 | smi_2075 or MetaCyc_GC91_1809_MONOMER | -
MNXR3904_i: Inosine 5'-triphosphate pyrophosphohydrolase | H2O + ITP(3-) <-> H(+) + diphosphate(3-) + IMP(2-) | intracellular | 3.6.1.-, 3.6.1.19, 3.6.1.8 | smi_0333 | -
MNXR3099_i: IMP 1,2-hydrolase (decyclizing) | IMP(2-) + H2O <-> 5-formamido-1-(5-phospho-D-ribosyl)imidazole-4-carboxamide(2-) | intracellular | 2.1.2.3, 3.5.4.10 | smi_0072 | -
MNXR588_i: 10-Formyltetrahydrofolate:5'-phosphoribosyl-5-amino-4-imidazolecarboxamide formyltransferase | 10-formyltetrahydrofolate(2-) + 5-amino-1-(5-phospho-D-ribosyl)imidazole-4-carboxamide(2-) <-> 5-formamido-1-(5-phospho-D-ribosyl)imidazole-4-carboxamide(2-) + (6S)-5,6,7,8-tetrahydrofolate | intracellular | 2.1.2.3 | smi_0072 or smi_0070 or smi_1192 or MetaCyc_GC91_2034_MONOMER | -
MNXR589_i: 5-formaminoimidazole-4-carboxamide-1-beta-D-ribofuranosyl 5'-monophosphate synthetase | ATP + 5-amino-1-(5-phospho-D-ribosyl)imidazole-4-carboxamide(2-) + formate <-> 5-formamido-1-(5-phospho-D-ribosyl)imidazole-4-carboxamide(2-) + ADP + phosphate | intracellular | 6.3.4.- | smi_0072 | -
MNXR2551_i: 10-Formyltetrahydrofolate:5'-phosphoribosylglycinamide formyltransferase | H(+) + N(2)-formyl-N(1)-(5-phospho-D-ribosyl)glycinamide(2-) + (6S)-5,6,7,8-tetrahydrofolate <-> 10-formyltetrahydrofolate(2-) + N(1)-(5-phospho-D-ribosyl)glycinamide(1-) | intracellular | 2.1.2.2 | smi_0070 or smi_0072 or smi_1192 or MetaCyc_GC91_2038_MONOMER | -
MNXR4421_i: 5-Phospho-D-ribosylamine:glycine ligase (ADP-forming) | H(+) + N(1)-(5-phospho-D-ribosyl)glycinamide(1-) + ADP + phosphate <-> glycine + ATP + 5-phosphonato-D-ribosylaminium(1-) | intracellular | 6.3.4.13 | smi_0073 or MetaCyc_GC91_2031_MONOMER | -
MNXR6198_i: 5-Formiminotetrahydrofolate:glycine N-formiminotransferase | glycine + 5-formimidoyltetrahydrofolate(2-) <-> N-formimidoylglycine zwitterion + (6S)-5,6,7,8-tetrahydrofolate | intracellular | 2.1.2.4 | - | -
MNXR56494_i: 5'-Inosinate phosphoribohydrolase | hypoxanthine + D-ribose 5-phosphate <-> IMP(2-) + H2O | intracellular | 3.2.2.12 | smi_0011 | -
MNXR55611_i: GMP:diphosphate 5-phospho-alpha-D-ribosyltransferase | guanine + 5-phosphoribosyl diphosphate <-> diphosphate(3-) + GMP(3-) | intracellular | 2.4.2.22, 2.4.2.7, 2.4.2.8 | smi_0011 or smi_0528 or smi_1567 or MetaCyc_GC91_2280_MONOMER or MetaCyc_GC91_1817_MONOMER | -
MNXR3897_i: GTP diphosphohydrolase (diphosphate-forming) | H2O + GTP <-> H(+) + diphosphate(3-) + GMP(3-) | intracellular | 3.5.4.25, 3.6.1.19, 3.6.1.55, 3.6.1.8, 3.6.1.9 | smi_0333 | -
MNXR3896_i: XTP pyrophosphohydrolase | H(+) + diphosphate(3-) + 5'-xanthylate(2-) <-> XTP(3-) + H2O | intracellular | 3.6.1.-, 3.6.1.19 | smi_0333 | -
MNXR55792_i: 2'-Deoxyinosine-5'-triphosphate pyrophosphohydrolase | dITP + H2O <-> H(+) + diphosphate(3-) + dIMP | intracellular | 3.6.1.-, 3.6.1.19 | smi_0333 | -
MNXR2843_i: GTP diphosphate-lyase (cyclizing; 3',5'-cyclic-GMP-forming) | diphosphate(3-) + 3',5'-cyclic GMP(1-) <-> GTP | intracellular | 4.6.1.1, 4.6.1.2 | smi_0848 or smi_1258 | -
MNXR54985_i: 1-(5'-Phosphoribosyl)-5-amino-4-imidazolecarboxamide:pyrophosphate phosphoribosyltransferase | 5-phosphoribosyl diphosphate + 5-amino-4-imidazolecarboxyamide <-> diphosphate(3-) + 5-amino-1-(5-phospho-D-ribosyl)imidazole-4-carboxamide(2-) | intracellular | 2.4.2.7 | smi_1567 | -
MNXR515_i: 1-(5'-Phosphoribosyl)-5-amino-4-(N-succinocarboxamide)-imidazole AMP-lyase | (2S)-2-[5-amino-1-(5-O-phosphonato-beta-D-ribosyl)imidazole-4-carboxamido]succinate <-> 5-amino-1-(5-phospho-D-ribosyl)imidazole-4-carboxamide(2-) + fumarate(2-) | intracellular | 4.3.2.2 | smi_0076 or MetaCyc_GC91_2029_MONOMER | -
MNXR55843_i: guanosine-3',5'-bis(diphosphate) 3'-diphosphohydrolase | H(+) + guanosine 3',5'-bis(diphosphate) + H2O <-> diphosphate(3-) + GDP(2-) | intracellular | 3.1.7.2 | - | -
MNXR55757_i: ATP:GDP phosphotransferase | H(+) + GTP + ADP <-> ATP + GDP(2-) | intracellular | 2.7.4.6, 2.7.4.8 | smi_1845 or smi_1005 or MetaCyc_GC91_1924_MONOMER | -
MNXR56288_i: R02141 | H(+) + 4-ureido-5-imidazole carboxylate <-> 9H-xanthine + H2O | intracellular | 3.5.2.- | - | -
MNXR55861_i: ATP:D-ribose-5-phosphate diphosphotransferase | H(+) + AMP + 5-phosphoribosyl diphosphate <-> ATP + D-ribose 5-phosphate | intracellular | 2.7.6.1 | smi_0033 or smi_1184 or MetaCyc_GC91_2009_MONOMER or MetaCyc_GC91_2010_MONOMER | -
MNXR55844_i: D-Ribose 1,5-phosphomutase | alpha-D-ribose 1-phosphate(2-) <-> D-ribose 5-phosphate | intracellular | 5.4.2.2, 5.4.2.7 | smi_0874 or smi_1173 or MetaCyc_GC91_1695_MONOMER | -
MNXR54983_i: ADP-ribose ribophosphohydrolase | H2O + ADP-D-ribose <-> 2 H(+) + AMP + D-ribose 5-phosphate | intracellular | 3.6.1.-, 3.6.1.13, 3.6.1.21, 3.6.1.53 | smi_1290 | -
MNXR4425_i: 1-(5-Phosphoribosyl)-5-amino-4-carboxyimidazole:L-aspartate ligase (ADP-forming) | H(+) + (2S)-2-[5-amino-1-(5-O-phosphonato-beta-D-ribosyl)imidazole-4-carboxamido]succinate + ADP + phosphate <-> ATP + L-aspartate(1-) + 5-amino-1-(5-phosphonato-D-ribosyl)imidazole-4-carboxylate | intracellular | 6.3.2.6 | smi_0066 or MetaCyc_GC91_2030_MONOMER | -
MNXR591_i: 5-carboxyamino-1-(5-phospho-D-ribosyl)imidazole carboxymutase | 5-amino-1-(5-phosphonato-D-ribosyl)imidazole-4-carboxylate <-> 5-carboxylatoamino-1-(5-O-phosphonato-D-ribosyl)imidazole(3-) | intracellular | 5.4.99.18 | smi_0074 | -
MNXR883_i: ATP:ADP phosphatransferase | ATP + ADP <-> ATP + ADP | intracellular | 2.4.2.12, 2.7.4.6, 3.6.4.10 | smi_1845 or smi_1005 | -
MNXR479_i: ATP:AMP phosphotransferase | AMP + ATP <-> 2 ADP | intracellular | 2.7.4.3 | smi_1884 or MetaCyc_GC91_1568_MONOMER | -
MNXR55766_i: ATP:IDP phosphotransferase | H(+) + ATP + IDP <-> ITP(3-) + ADP | intracellular | 2.7.4.6 | smi_1845 | -
MNXR4522_i: Adenosine:phosphate alpha-D-ribosyltransferase | adenosine + phosphate <-> adenine + alpha-D-ribose 1-phosphate(2-) | intracellular | 2.4.2.1, 2.4.2.28 | smi_0876 or smi_0879 | -
MNXR4523_i: Deoxyadenosine:orthophosphate ribosyltransferase | adenine + 2-deoxy-alpha-D-ribose 1-phosphate(2-) <-> 2'-deoxyadenosine + phosphate | intracellular | 2.4.2.1, 2.4.2.4 | smi_0876 or smi_0879 or MetaCyc_GC91_1697_MONOMER or MetaCyc_GC91_1992_MONOMER | -
MNXR56080_i: Adenosine ribohydrolase | H2O + adenosine <-> adenine + beta-D-ribose | intracellular | 3.2.2.1, 3.2.2.7, 3.2.2.8 | smi_0876 or smi_0879 | -
MNXR4524_i: guanosine:phosphate alpha-D-ribosyltransferase | guanine + alpha-D-ribose 1-phosphate(2-) <-> guanosine + phosphate | intracellular | 2.4.2.1, 2.4.2.15 | smi_0876 or smi_0879 | -
MNXR4525_i: Deoxyguanosine:orthophosphate ribosyltransferase | guanine + 2-deoxy-alpha-D-ribose 1-phosphate(2-) <-> 2'-deoxyguanosine + phosphate | intracellular | 2.4.2.1, 2.4.2.4 | smi_0876 or smi_0879 or MetaCyc_GC91_1697_MONOMER or MetaCyc_GC91_1992_MONOMER | -
MNXR55758_i: ATP:dIDP phosphotransferase | dIDP + ATP <-> dITP + ADP | intracellular | 2.7.4.6 | smi_1845 | -
MNXR892_i: ATP phosphohydrolase | H2O + ATP <-> H(+) + ADP + phosphate | intracellular | 3.6.3.6 | smi_0800 or smi_0801 or smi_0802 or smi_0803 or smi_0804 or smi_0805 or smi_0806 or smi_0807 | -
MNXR55609_i: guanosine 3'-diphosphate 5'-triphosphate 5'-phosphohydrolase | 2 H(+) + guanosine 3',5'-bis(diphosphate) + phosphate <-> H(+) + guanosine 3'-diphosphate 5'-triphosphate + H2O | intracellular | 3.6.1.11, 3.6.1.40 | - | -
MNXR55610_i: ATP:GTP 3'-diphosphotransferase | H(+) + AMP + guanosine 3'-diphosphate 5'-triphosphate <-> ATP + GTP | intracellular | 2.7.6.5 | smi_0642 or smi_1182 or MetaCyc_GC91_2062_MONOMER | -

Genes: smi_1005, smi_1845, MetaCyc_GC91_2040_MONOMER, smi_0033, smi_1184, MetaCyc_GC91_2009_MONOMER, MetaCyc_GC91_2010_MONOMER, smi_0874, smi_1173, MetaCyc_GC91_1695_MONOMER, smi_1042, smi_1043, smi_0068, MetaCyc_GC91_2033_MONOMER, smi_0073, MetaCyc_GC91_2031_MONOMER, smi_0070, smi_0072, smi_1192, MetaCyc_GC91_2038_MONOMER, smi_0069, MetaCyc_GC91_2037_MONOMER, MetaCyc_GC91_2034_MONOMER, smi_0076, MetaCyc_GC91_2029_MONOMER, smi_0066, MetaCyc_GC91_2030_MONOMER, smi_1598, smi_0848, smi_1258, smi_0400, smi_1627, smi_1846, smi_1847, smi_1879, smi_1912, smi_0002, smi_0048, smi_0264, smi_0816, smi_0913, smi_0939, smi_1003, smi_1285, MetaCyc_GC91_1924_MONOMER, smi_1884, MetaCyc_GC91_1568_MONOMER, smi_0022, MetaCyc_GC91_2028_MONOMER, smi_1567, MetaCyc_GC91_1223_MONOMER, smi_0876, smi_0879, MetaCyc_GC91_1697_MONOMER, MetaCyc_GC91_1992_MONOMER, smi_1212, MetaCyc_GC91_1810_MONOMER, smi_2075, MetaCyc_GC91_1809_MONOMER, smi_0878, smi_1342, MetaCyc_GC91_1808_MONOMER, smi_0011, MetaCyc_GC91_2280_MONOMER, MetaCyc_GC91_1817_MONOMER, smi_0528, smi_1628, MetaCyc_GC91_1271_MONOMER, smi_0642, smi_1182, MetaCyc_GC91_2062_MONOMER, smi_0067, MetaCyc_GC91_2036_MONOMER, smi_0333, MetaCyc_GC91_595_MONOMER, smi_1290, smi_0075, smi_0074, smi_0800, smi_0801, smi_0802, smi_0803, smi_0804, smi_0805, smi_0806, smi_0807, MetaCyc_GC91_2032_MONOMER, MetaCyc_GC91_2035_MONOMER